One subsystem of EMBL GEMs Clostridioides difficile 630, a genome-scale metabolic model of Clostridioides difficile 630: 13 reactions and 10 genes.
The model file names no subsystems; reactions are grouped by the subsystem or pathway that their identifiers have in BiGG, VMH, KEGG or MetaCyc, so a group may be only a fragment of its pathway.

reaction | equation | compartment | EC | gene rule | PMID
Acetolactate synthase | H+ + 2 Pyruvate -> (S)-2-Acetolactate + CO2 | cytosol | 2.2.1.6 | YP_001088066.1 | -
Ketol-acid reductoisomerase (2,3-dihydroxy-3-methylbutanoate) | (R)-2,3-Dihydroxy-3-methylbutanoate + Nicotinamide adenine dinucleotide phosphate <-> (S)-2-Acetolactate + H+ + Nicotinamide adenine dinucleotide phosphate - reduced | cytosol | 1.1.1.86 | YP_001088065.1 | -
Dihydroxy-acid dehydratase (2,3-dihydroxy-3-methylbutanoate) | (R)-2,3-Dihydroxy-3-methylbutanoate -> 3-Methyl-2-oxobutanoate + H2O | cytosol | 4.2.1.9 | YP_001088528.1 | -
2-isopropylmalate synthase | 3-Methyl-2-oxobutanoate + Acetyl-CoA + H2O -> 3-Carboxy-3-hydroxy-4-methylpentanoate + Coenzyme A + H+ | cytosol | 2.3.3.13 | YP_001087470.1 | -
2-isopropylmalate hydratase | 2-Isopropylmaleate + H2O <-> 3-Carboxy-3-hydroxy-4-methylpentanoate | cytosol | 4.2.1.33 | YP_001087471.1 and YP_001087472.1 | -
3-isopropylmalate dehydrogenase | 3-Carboxy-2-hydroxy-4-methylpentanoate + Nicotinamide adenine dinucleotide -> 3-Carboxy-4-methyl-2-oxopentanoate + H+ + Nicotinamide adenine dinucleotide - reduced | cytosol | 1.1.1.85 | YP_001087473.1 | -
2-Oxo-4-methyl-3-carboxypentanoate decarboxylation | 3-Carboxy-4-methyl-2-oxopentanoate + H+ -> 4-Methyl-2-oxopentanoate + CO2 | cytosol | 1.1.1.85 | none (spontaneous) | -
Leucine transaminase (irreversible) | 4-Methyl-2-oxopentanoate + L-Glutamate -> 2-Oxoglutarate + L-Leucine | cytosol | 2.6.1.67 | YP_001088894.1 | -
3-isopropylmalate dehydratase | 3-Carboxy-2-hydroxy-4-methylpentanoate <-> 2-Isopropylmaleate + H2O | cytosol | 4.2.1.33 | YP_001087471.1 and YP_001087472.1 | -
L-threonine deaminase | L-Threonine -> 2-Oxobutanoate + Ammonium | cytosol | 4.3.1.19 | YP_001089027.1 or YP_001089739.1 | -
2-aceto-2-hydroxybutanoate synthase | 2-Oxobutanoate + H+ + Pyruvate -> (S)-2-Aceto-2-hydroxybutanoate + CO2 | cytosol | 2.2.1.6 | - | -
Ketol-acid reductoisomerase (2-Acetolactate) | (S)-2-Aceto-2-hydroxybutanoate + H+ + Nicotinamide adenine dinucleotide phosphate - reduced <-> (R)-2,3-Dihydroxy-3-methylpentanoate + Nicotinamide adenine dinucleotide phosphate | cytosol | 1.1.1.86 | YP_001088065.1 | -
Dihydroxy-acid dehydratase (2,3-dihydroxy-3-methylpentanoate) | (R)-2,3-Dihydroxy-3-methylpentanoate -> (S)-3-Methyl-2-oxopentanoate + H2O | cytosol | 4.2.1.9 | YP_001088528.1 | -

Subsystem: Valine, leucine, and isoleucine metabolism